Transport, ABC system in an organism or community that the file does not name
Subsystem of 638 (emmaatlls/git_repository_emma), a genome-scale metabolic model of an organism or community that the file does not name. It holds 19 reactions and 5 genes.
The model file names no subsystems; reactions are grouped by the subsystem or pathway that their identifiers have in BiGG, VMH, KEGG or MetaCyc, so a group may be only a fragment of its pathway.

reaction | equation | compartment | EC | gene rule | PMID
4ABUTabcpp: GABA transport via ABC system  periplasm | 4-Aminobutanoate [periplasm] + ATP [cytosol] + H2O [cytosol] → 4-Aminobutanoate [cytosol] + ADP [cytosol] + H+ [cytosol] + Phosphate [cytosol] | several | - | PIEJJB_03733 | -
ALAGLUabcpp: L Alaninylglutamate  LalaLglu  transport via ABC system  periplasm | L-alanine-L-glutamate [periplasm] + ATP [cytosol] + H2O [cytosol] → L-alanine-L-glutamate [cytosol] + ADP [cytosol] + H+ [cytosol] + Phosphate [cytosol] | several | - | PIEJJB_00561 and PIEJJB_00562 | -
ALAHISabcpp: L Alaninylhistidine  Ala His  transport via ABC system  periplasm | L alaninylhistidine [periplasm] + ATP [cytosol] + H2O [cytosol] → ADP [cytosol] + L alaninylhistidine [cytosol] + H+ [cytosol] + Phosphate [cytosol] | several | - | PIEJJB_00561 and PIEJJB_00562 | -
ALALEUabcpp: L Alaninylleucine  Ala Leu  transport via ABC system  periplasm | L alaninylleucine [periplasm] + ATP [cytosol] + H2O [cytosol] → ADP [cytosol] + L alaninylleucine [cytosol] + H+ [cytosol] + Phosphate [cytosol] | several | - | PIEJJB_00561 and PIEJJB_00562 | -
ALATHRabcpp: L Alaninylthreonine  Ala thr  transport via ABC system  periplasm | L alaninylthreonine [periplasm] + ATP [cytosol] + H2O [cytosol] → ADP [cytosol] + L alaninylthreonine [cytosol] + H+ [cytosol] + Phosphate [cytosol] | several | - | PIEJJB_00561 and PIEJJB_00562 | -
ALATRPabcpp: L Alaninyltryptophan  Ala Trp  transport via ABC system  periplasm | L alaninyltryptophan [periplasm] + ATP [cytosol] + H2O [cytosol] → ADP [cytosol] + L alaninyltryptophan [cytosol] + H+ [cytosol] + Phosphate [cytosol] | several | - | PIEJJB_00561 and PIEJJB_00562 | -
CARNabcpp: Carnosine transport via ABC system  periplasm | ATP [cytosol] + L-Carnosine [periplasm] + H2O [cytosol] → ADP [cytosol] + L-Carnosine [cytosol] + H+ [cytosol] + Phosphate [cytosol] | several | - | PIEJJB_00561 and PIEJJB_00562 | -
GLYGLNabcpp: L Glycinylglutamine  Gly Gln  transport via ABC system  periplasm | ATP [cytosol] + L glycinylglutamine [periplasm] + H2O [cytosol] → ADP [cytosol] + L glycinylglutamine [cytosol] + H+ [cytosol] + Phosphate [cytosol] | several | - | PIEJJB_00561 and PIEJJB_00562 | -
GLYGLUabcpp: L Glycinylglutamate  Gly Glu  transport via ABC system  periplasm | ATP [cytosol] + L glycinylglutamate [periplasm] + H2O [cytosol] → ADP [cytosol] + L glycinylglutamate [cytosol] + H+ [cytosol] + Phosphate [cytosol] | several | - | PIEJJB_00561 and PIEJJB_00562 | -
GLYGLYabcpp: L Glycinilglycine  Gly Gly  transport via ABC system  periplasm | ATP [cytosol] + Glycylglycine [periplasm] + H2O [cytosol] → ADP [cytosol] + Glycylglycine [cytosol] + H+ [cytosol] + Phosphate [cytosol] | several | - | PIEJJB_00561 and PIEJJB_00562 | -
GLYMETabcpp: L Glycinylmethionine  Gly Met  transport via ABC system  periplasm | ATP [cytosol] + L Glycinylmethionine [periplasm] + H2O [cytosol] → ADP [cytosol] + L Glycinylmethionine [cytosol] + H+ [cytosol] + Phosphate [cytosol] | several | - | PIEJJB_00561 and PIEJJB_00562 | -
GLYPHEabcpp: L Glycinilphenylalanin  Gly Phe  transport via ABC system  periplasm | ATP [cytosol] + Glycylphenylalanine [periplasm] + H2O [cytosol] → ADP [cytosol] + Glycylphenylalanine [cytosol] + H+ [cytosol] + Phosphate [cytosol] | several | - | PIEJJB_00561 and PIEJJB_00562 | -
GLYSERabcpp: L Glycinylserine  Gly Ser  transport via ABC system  periplasm | ATP [cytosol] + L glycinylserine [periplasm] + H2O [cytosol] → ADP [cytosol] + L glycinylserine [cytosol] + H+ [cytosol] + Phosphate [cytosol] | several | - | PIEJJB_00561 and PIEJJB_00562 | -
HISGLYabcpp: L Histidinylglycine  His Gly  transport via ABC system  periplasm | ATP [cytosol] + H2O [cytosol] + L histidinylglycine [periplasm] → ADP [cytosol] + H+ [cytosol] + L histidinylglycine [cytosol] + Phosphate [cytosol] | several | - | PIEJJB_00561 and PIEJJB_00562 | -
HISHISabcpp: L Histidinylhistidine  His His  transport via ABC system  periplasm | ATP [cytosol] + H2O [cytosol] + L histidinylhistidine [periplasm] → ADP [cytosol] + H+ [cytosol] + L histidinylhistidine [cytosol] + Phosphate [cytosol] | several | - | PIEJJB_00561 and PIEJJB_00562 | -
LEULEUabcpp: L leucylleucine  leuleu  transport via ABC system  periplasm | ATP [cytosol] + H2O [cytosol] + Leucylleucine [periplasm] → ADP [cytosol] + H+ [cytosol] + Leucylleucine [cytosol] + Phosphate [cytosol] | several | - | PIEJJB_00561 and PIEJJB_00562 | -
PACALtabcpp: Phenylacetaldehyde transport via ABC system  periplasm | ATP [cytosol] + H2O [cytosol] + Phenylacetaldehyde [periplasm] → ADP [cytosol] + H+ [cytosol] + Phenylacetaldehyde [cytosol] + Phosphate [cytosol] | several | - | PIEJJB_00466 | -
PEAtabcpp: Phenyl ethylamine transport via ABC system  periplasm | ATP [cytosol] + H2O [cytosol] + Phenethylamine [periplasm] → ADP [cytosol] + H+ [cytosol] + Phenethylamine [cytosol] + Phosphate [cytosol] | several | - | PIEJJB_00466 | -
UREAabcpp: Urea transport via ABC system (periplasm) | ATP [cytosol] + H2O [cytosol] + Urea [periplasm] → ADP [cytosol] + H+ [cytosol] + Phosphate [cytosol] + Urea [cytosol] | several | - | PIEJJB_02124 | -

Genes: PIEJJB_03733, PIEJJB_00561, PIEJJB_00562, PIEJJB_00466, PIEJJB_02124